One subsystem of Lactobacillus paracasei subsp. paracasei Lpp22 (Tjmoutinho/Lactobacillus), a genome-scale metabolic model of Lacticaseibacillus paracasei subsp. paracasei Lpp22: 7 reactions and 8 genes.
The model file names no subsystems; reactions are grouped by the subsystem or pathway that their identifiers have in BiGG, VMH, KEGG or MetaCyc, so a group may be only a fragment of its pathway.

reaction | equation | compartment | EC | gene rule | PMID
ATP:thiamine diphosphotransferase | ATP + Thiamin <-> AMP + TPP + H+ | cytosol | 2.7.6.2 | 1256221_._3_._peg_._1129 | -
ATP:thiamin-phosphate phosphotransferase | ATP + H+ + Thiamine phosphate <-> ADP + TPP | cytosol | 2.7.4.16 | 1256221_._3_._peg_._421 | -
Thiamin hydrolase | H2O + Thiamin -> H+ + Toxopyrimidine + 4-Methyl-5--2-hydroxyethyl-thiazole | cytosol | 3.5.99.2 | 1256221_._3_._peg_._2413 or 1256221_._3_._peg_._2786 | -
ATP:4-amino-5-hydroxymethyl-2-methylpyrimidine 5-phosphotransferase | ATP + Toxopyrimidine <-> ADP + H+ + 4-Amino-5-phosphomethyl-2-methylpyrimidine | cytosol | 2.7.1.49 | 1256221_._3_._peg_._1662 or 1256221_._3_._peg_._2417 | -
ATP:4-amino-2-methyl-5-phosphomethylpyrimidine phosphotransferase | ATP + H+ + 4-Amino-5-phosphomethyl-2-methylpyrimidine <-> ADP + 4-Amino-2-methyl-5-diphosphomethylpyrimidine | cytosol | 2.7.4.7 | 1256221_._3_._peg_._1662 or 1256221_._3_._peg_._2417 | -
2-methyl-4-amino-5-hydroxymethylpyrimidine-diphosphate:4-methyl-5-(2-phosphoethyl)-thiazole 2-methyl-4-aminopyridine-5-methenyltransferase | 4-Methyl-5--2-phosphoethyl-thiazole + 4-Amino-2-methyl-5-diphosphomethylpyrimidine <-> PPi + Thiamine phosphate | cytosol | 2.5.1.3 | 1256221_._3_._peg_._2416 | -
ATP:4-methyl-5-(2-hydroxyethyl)-thiazole 2-phosphotransferase | ATP + 4-Methyl-5--2-hydroxyethyl-thiazole <-> ADP + H+ + 4-Methyl-5--2-phosphoethyl-thiazole | cytosol | 2.7.1.50 | 1256221_._3_._peg_._2415 | -

Subsystem: Thiamine metabolism